lane122s000518_bin.1.p (franciscozorrilla/soil_auxo): Threonine and Lysine Metabolism
Organism: an organism or community that the file does not name
14 reactions and 5 genes.
The model file names no subsystems; reactions are grouped by the subsystem or pathway that their identifiers have in BiGG, VMH, KEGG or MetaCyc, so a group may be only a fragment of its pathway.

- L-Allo-threonine + NADP+ <=> L-2-Amino-3-oxobutanoate + H+ + NADPH in the cytosol. L-allo-threonine dehydrogenase (EC 1.1.1.381), encoded by NODE_10_length_183743_cov_134_792825_30 or NODE_22_length_74155_cov_119_294986_59 or NODE_2_length_408320_cov_140_711564_298.
- ATP + L-Homoserine => ADP + H+ + O-Phospho-L-homoserine in the cytosol. Homoserine kinase (EC 2.7.1.39), no gene assigned.
- H2O + O-Phospho-L-homoserine => Phosphate + L-Threonine in the cytosol. Threonine synthase (EC 4.2.3.1), encoded by NODE_14_length_144254_cov_135_226811_2.
- L-Threonine => Acetaldehyde + Glycine in the cytosol. Threonine aldolase (EC 4.1.2.48, 4.1.2.5), encoded by NODE_18_length_115618_cov_124_087675_3.
- L-Allo-threonine => Acetaldehyde + Glycine in the cytosol. L-allo-Threonine Aldolase, no gene assigned.
- L-Aspartate + ATP <=> 4-Phospho-L-aspartate + ADP in the cytosol. Aspartate kinase (EC 2.7.2.4), no gene assigned.
- L-Aspartate 4-semialdehyde + NADP+ + Phosphate <=> 4-Phospho-L-aspartate + H+ + NADPH in the cytosol. Aspartate-semialdehyde dehydrogenase (EC 1.2.1.11), no gene assigned.
- L-Homoserine + NADP+ <=> L-Aspartate 4-semialdehyde + H+ + NADPH in the cytosol. Homoserine dehydrogenase (NADPH) (EC 1.1.1.3), no gene assigned.
- L-Aspartate 4-semialdehyde + Pyruvate => 2,3-Dihydrodipicolinate + 2 H2O + H+ in the cytosol. Dihydrodipicolinate synthase, no gene assigned.
- H2O + N-Succinyl-LL-2,6-diaminoheptanedioate => LL-2,6-Diaminoheptanedioate + Succinate in the cytosol. Succinyl-diaminopimelate desuccinylase (EC 3.5.1.18), no gene assigned.
- LL-2,6-Diaminoheptanedioate <=> Meso-2,6-Diaminoheptanedioate in the cytosol. Diaminopimelate epimerase (EC 5.1.1.7), no gene assigned.
- Meso-2,6-Diaminoheptanedioate + H+ => CO2 + L-Lysine in the cytosol. Diaminopimelate decarboxylase (EC 4.1.1.20), no gene assigned.
- 2-Oxoglutarate + N-Succinyl-LL-2,6-diaminoheptanedioate <=> L-Glutamate + N-Succinyl-2-L-amino-6-oxoheptanedioate in the cytosol. Succinyldiaminopimelate transaminase (EC 2.6.1.17), no gene assigned.
- H2O + Succinyl-CoA + 2,3,4,5-Tetrahydrodipicolinate => CoA + N-Succinyl-2-L-amino-6-oxoheptanedioate in the cytosol. Tetrahydrodipicolinate succinylase (EC 2.3.1.117), no gene assigned.